One subsystem of Lactobacillus acetotolerans strain NBRC 13120 (Tjmoutinho/Lactobacillus), a genome-scale metabolic model of Lactobacillus acetotolerans: 3 reactions and 3 genes.
The model file names no subsystems; reactions are grouped by the subsystem or pathway that their identifiers have in BiGG, VMH, KEGG or MetaCyc, so a group may be only a fragment of its pathway.

- Sedoheptulose 1,7-bisphosphate <=> Glycerone-phosphate + D-Erythrose4-phosphate in the cytosol. Sedoheptulose 1,7-bisphosphate D-glyceraldehyde-3-phosphate-lyase (EC 4.1.2.-, 4.1.2.13), encoded by 1600_._4_._peg_._533.
- D-fructose-6-phosphate + Glyceraldehyde3-phosphate <=> D-Xylulose5-phosphate + D-Erythrose4-phosphate in the cytosol. D-Fructose 6-phosphate:D-glyceraldehyde-3-phosphate glycolaldehyde transferase (EC 2.2.1.1), encoded by 1600_._4_._peg_._1425.
- Phosphate + D-fructose-6-phosphate => H2O + Acetylphosphate + D-Erythrose4-phosphate in the cytosol. D-fructose-6-phosphate D-erythrose-4-phosphate-lyase (adding phosphate; acetyl-phosphate-forming) (EC 4.1.2.22), encoded by 1600_._4_._peg_._1270.

Subsystem: Carbon fixation in photosynthetic organisms